De Novo Triacylglycerol Biosynthesis TG(20:1(11Z)/22:6(4Z,7Z,10Z,13Z,16Z,19Z)/22:2(13Z,16Z)) (SMP0155591, PW157260)

Organism: Bos taurus
Category: Metabolite Pathway / Metabolic
Propagated by homology from SMP0022985

Summary:
A triglyceride (TG, triacylglycerol, TAG, or triacylglyceride) is an ester derived from glycerol and three fatty acids. Triglycerides are the main constituents of body fat in humans and other animals, as well as vegetable fat. They are also present in the blood to enable the bidirectional transference of adipose fat and blood glucose from the liver, and are a major component of human skin oils. (Wikipedia) De novo biosynthesis of triglycerides is also known as the phosphatidic acid pathway, and it is mainly associated with the liver and adipose tissue. All membrane-localized enzymes are coloured dark green in the image. First, dihydroxyacetone phosphate (or glycerone phosphate) from glycolysis is used by the cytosolic enzyme glycerol-3-phosphate dehydrogenase [NAD(+)] to synthesize sn-glycerol 3-phosphate. Second, the mitochondrial outer membrane enzyme glycerol-3-phosphate acyltransferase esterifies an acyl-group to the sn-1 position of sn-glycerol 3-phosphate to form 1-acyl-sn-glycerol 3-phosphate (lysophosphatidic acid or LPA). The next three steps are localized to the endoplasmic reticulum membrane. The enzyme 1-acyl-sn-glycerol-3-phosphate acyltransferase converts LPA into phosphatidic acid (1,2-diacyl-sn-glycerol 3-phosphate) by esterifying an acyl-group to the sn-2 position of the glycerol backbone. Next, magnesium-dependent phosphatidate phosphatase catalyzes the conversion of phosphatidic acid into diacylglycerol. Last, the enzyme diacylglycerol O-acyltransferase synthesizes triacylglycerol from diacylglycerol and a fatty acyl-CoA.

Proteins:
Glycerol-3-phosphate dehydrogenase [NAD(+)], cytoplasmic (GPD1, Q5EA88)

Metabolites:
Coenzyme A; DG(20:1(11Z)/22:6(4Z,7Z,10Z,13Z,16Z,19Z)/0:0); Dihydroxyacetone phosphate; Docosadienoyl-CoA; Docosahexaenoyl-CoA; Glycerol 3-phosphate; Gondoyl-CoA; Hydrogen Ion; LysoPA(20:1(11Z)/0:0); NAD; NADH; PA(20:1(11Z)/22:6(4Z,7Z,10Z,13Z,16Z,19Z)); Phosphate; TG(20:1(11Z)/22:6(4Z,7Z,10Z,13Z,16Z,19Z)/22:2(13Z,16Z)); Water

Reactions among these elements:
1. Dihydroxyacetone phosphate + NADH => Glycerol 3-phosphate + NAD; enzyme: Glycerol-3-phosphate dehydrogenase [NAD(+)], cytoplasmic (GPD1)
2. Gondoyl-CoA + Glycerol 3-phosphate => Coenzyme A + LysoPA(20:1(11Z)/0:0); enzyme: Glycerol-3-phosphate acyltransferase (GNPAT)
3. LysoPA(20:1(11Z)/0:0) + Docosahexaenoyl-CoA => Coenzyme A + PA(20:1(11Z)/22:6(4Z,7Z,10Z,13Z,16Z,19Z)); enzyme: 1-Acyl-sn-glycerol-3-phosphate acyltransferase (AGPAT1)
4. PA(20:1(11Z)/22:6(4Z,7Z,10Z,13Z,16Z,19Z)) + Water => DG(20:1(11Z)/22:6(4Z,7Z,10Z,13Z,16Z,19Z)/0:0) + Phosphate; enzyme: Phosphatidate phosphatase
5. DG(20:1(11Z)/22:6(4Z,7Z,10Z,13Z,16Z,19Z)/0:0) + Docosadienoyl-CoA => TG(20:1(11Z)/22:6(4Z,7Z,10Z,13Z,16Z,19Z)/22:2(13Z,16Z)) + Coenzyme A; enzyme: Diacylglycerol O-acyltransferase

References:
PMID 16305752, PMID 16276094, PMID 11860120, PMID 19393038, PMID 11827942, PMID 12077321